# Pantothenate and CoA biosynthesis - Shewanella sp. Pdp11
KEGG pathway shep00770
Organism: Shewanella sp. Pdp11 (Prokaryotes > Bacteria > other Gammaproteobacteria > Shewanella)
Genes are placed on KEGG's reference pathway by orthology. The organism may not use every step.
Only part of this genome's gene assignments is listed here.
Class: Metabolism > Metabolism of cofactors and vitamins

[Reactions]
  Pyruvate => (S)-2-Acetolactate. (S)-2-Acetolactate + CO2 <=> 2 Pyruvate (R00226, EC 2.2.1.6). Catalysed by acetolactate synthase I/II/III large subunit: AYJ58_14170; acetolactate synthase I/III small subunit: ilvH (AYJ58_14175).
  (R)-2,3-Dihydroxy-3-methylbutanoate => 3-Methyl-2-oxobutanoic acid. (R)-2,3-Dihydroxy-3-methylbutanoate <=> 3-Methyl-2-oxobutanoic acid + H2O (R04441, EC 4.2.1.9). Catalysed by dihydroxy-acid dehydratase: AYJ58_04465.

[Modules complete in this genome]
  Valine/isoleucine biosynthesis, pyruvate => valine / 2-oxobutanoate => isoleucine (M00019)
